iCTH669 (jonathanrsr/ChE-411-Project): Histidine metabolism
Organism: an organism or community that the file does not name
14 reactions and 15 genes.
The model file names no subsystems; reactions are grouped by the subsystem or pathway that their identifiers have in BiGG, VMH, KEGG or MetaCyc, so a group may be only a fragment of its pathway.

- ATP_c + ribose 5 phosphate c -> AMP_c + 5-Phospho-alpha-D-ribose 1-diphosphate in the cytosol. Phosphoribosylpyrophosphate synthetase (EC 2.7.6.1), encoded by GenBank_ribose__phosphate_pyrophosphokinase_Clo1313_0218. KEGG R01049; MetaNetX MNXR55861.
- ATP_c + 5-Phospho-alpha-D-ribose 1-diphosphate -> PPi_c + Phosphoribosyl ATP c in the cytosol. ATP phosphoribosyltransferase (EC 2.4.2.17), encoded by GenBank_histidyl__tRNA_synthetase_2_Clo1313_0421 or GenBank_ATP_phosphoribosyltransferase_Clo1313_0422. Rhea 18473, 18474, 18475, 18476; KEGG R01071; MetaNetX MNXR55088.
- H2O_c + Phosphoribosyl ATP c -> 2 H plus c + PPi_c + Phosphoribosyl AMP c in the cytosol. Phosphoribosyl-ATP pyrophosphatase (EC 3.6.1.31), encoded by GenBank_phosphoribosyl__ATP_diphosphatase_Clo1313_0430. Rhea 22828, 22829, 22830, 22831; KEGG R04035; MetaNetX MNXR4426.
- H plus c + L Histidine c -> CO2_c + Histamine_c in the cytosol. Histidine decarboxylase (EC 4.1.1.22, 4.1.1.28), encoded by GenBank_Pyridoxal__dependent_decarboxylase_Clo1313_0579. Rhea 20840, 20841, 20842, 20843; KEGG R01167; MetaNetX MNXR2964.
- H2O_c + Phosphoribosyl AMP c -> phosphoribosylformiminoaicar phosphate c in the cytosol. Phosphoribosyl-AMP cyclohydrolase (EC 3.5.4.19), encoded by GenBank_phosphoribosyl__ATP_diphosphatase_Clo1313_0430. Rhea 20049, 20050, 20051, 20052; KEGG R04037; MetaNetX MNXR4424.
- phosphoribosylformiminoaicar phosphate c -> phosphoribulosylformimino AICAR phosphate c in the cytosol. 1-(5-phosphoribosyl)-5-[(5-phosphoribosylamino)methylideneamino)imidazole-4-carboxamide isomerase (EC 5.3.1.16), encoded by GenBank_phosphoribosylformimino__5__aminoimidazole_carboxamide_ribotide_isomerase_Clo1313_0428. Rhea 15469, 15470, 15471, 15472; KEGG R04640; MetaNetX MNXR4439.
- L Glutamine c + phosphoribulosylformimino AICAR phosphate c -> AICAR_c + D erythro imidazol glycerol phosphate c + L Glutamate c + H plus c in the cytosol. Imidazole-glycerol-3-phosphate synthase (EC 2.4.2.-, 4.1.3.-), encoded by GenBank_imidazole_glycerol_phosphate_synthase,_glutamine_amidotransferase_subunit_Clo1313_0427 or GenBank_imidazoleglycerol_phosphate_synthase,_cyclase_subunit_Clo1313_0429. Rhea 24793, 24794, 24795, 24796; KEGG R04558; MetaNetX MNXR31741.
- D erythro imidazol glycerol phosphate c -> H2O_c + imidazole acetol phosphate c in the cytosol. Imidazoleglycerol-phosphate dehydratase (EC 4.2.1.19), encoded by GenBank_Imidazoleglycerol__phosphate_dehydratase_Clo1313_0425. Rhea 11040, 11041, 11042, 11043; KEGG R03457; MetaNetX MNXR3090.
- L-Histidinal + H2O_c + NAD_c -> 2 H plus c + L Histidine c + NADH_c in the cytosol. L-histidinal:NAD+ oxidoreductase (EC 1.1.1.23), encoded by GenBank_histidinol_dehydrogenase_Clo1313_0423. Rhea 33803, 33804, 33805, 33806; KEGG R01163; MetaNetX MNXR59227.
- L Carnosine c + H2O_c <-> beta Alanine c + L Histidine c in the cytosol. Nalpha-(beta-alanyl)-L-histidine hydrolase (EC 3.4.13.3, 3.4.13.20), encoded by GenBank_aminoacyl__histidine_dipeptidase_Clo1313_0700. KEGG R01166.
- H2O_c + L histidinol phosphate c -> L Histidinol c + Phosphate_c in the cytosol. Histidinol-phosphatase (EC 3.1.3.15), encoded by GenBank_histidinol_phosphate_phosphatase_HisJ_family_Clo1313_1499. Rhea 14465, 14466, 14467, 14468; KEGG R03013; MetaNetX MNXR2969.
- L Histidinol c + NAD_c -> L-Histidinal + H plus c + NADH_c in the cytosol. L-Histidinol:NAD+ oxidoreductase (EC 1.1.1.23), encoded by GenBank_histidinol_dehydrogenase_Clo1313_0423. Rhea 33799, 33800, 33801, 33802; KEGG R03012; MetaNetX MNXR58251.
- H2O_c + Imidazole acetaldehyde c + NAD_c -> 2 H plus c + 4 Imidazoleacetate c + NADH_c in the cytosol. Imidazole acetaldeyde dehydrogenase (EC 1.2.1.3), encoded by GenBank_Aldehyde_Dehydrogenase_Clo1313_2911. KEGG R04065.
- L Glutamate c + imidazole acetol phosphate c -> 2 Oxoglutarate c + L histidinol phosphate c in the cytosol. Histidinol-phosphate transaminase (EC 2.6.1.9), encoded by GenBank_histidinol__phosphate_aminotransferase_Clo1313_0424 or GenBank_histidinol__phosphate_aminotransferase_Clo1313_1619. Rhea 23744, 23745, 23746, 23747; KEGG R03243; MetaNetX MNXR31722.